# Cardiolipin Biosynthesis CL(18:0/22:5(4Z,7Z,10Z,13Z,16Z)/22:5(7Z,10Z,13Z,16Z,19Z)/16:1(9Z)) (SMP0028319, PW029196)

Organism: Homo sapiens
Category: Metabolite Pathway / Metabolic

## Summary
Cardiolipin (CL) is an important component of the inner mitochondrial membrane where it constitutes about 20% of the total lipid composition. It is essential for the optimal function of numerous enzymes that are involved in mitochondrial energy metabolism. (Wikipedia) Cardiolipin biosynthesis occurs mainly in the mitochondria, but there also exists an alternative synthesis route for CDP-diacylglycerol that takes place in the endoplasmic reticulum. This second route may supplement this pathway. All membrane-localized enzymes are coloured dark green in the image. First, dihydroxyacetone phosphate (or glycerone phosphate) from glycolysis is used by the cytosolic enzyme glycerol-3-phosphate dehydrogenase [NAD(+)] to synthesize sn-glycerol 3-phosphate. Second, the mitochondrial outer membrane enzyme glycerol-3-phosphate acyltransferase esterifies an acyl-group to the sn-1 position of sn-glycerol 3-phosphate to form 1-acyl-sn-glycerol 3-phosphate (lysophosphatidic acid or LPA). Third, the enzyme 1-acyl-sn-glycerol-3-phosphate acyltransferase converts LPA into phosphatidic acid (PA or 1,2-diacyl-sn-glycerol 3-phosphate) by esterifying an acyl-group to the sn-2 position of the glycerol backbone. PA is then transferred to the inner mitochondrial membrane to continue cardiolipin synthesis. Fourth, magnesium-dependent phosphatidate cytidylyltransferase catalyzes the conversion of PA into CDP-diacylglycerol. Fifth, CDP-diacylglycerol--glycerol-3-phosphate 3-phosphatidyltransferase synthesizes phosphatidylglycerophosphate (PGP). Sixth, phosphatidylglycerophosphatase and protein-tyrosine phosphatase dephosphorylates PGP to form phosphatidylglycerol (PG). Last, cardiolipin synthase catalyzes the synthesis of cardiolipin by transferring a phosphatidyl group from a second CDP-diacylglycerol to PG. It requires a divalent metal cation cofactor.

## Proteins
Phosphatidate cytidylyltransferase 2 (CDS2, O95674); Cardiolipin synthase (CRLS1, Q9UJA2); CDP-diacylglycerol--glycerol-3-phosphate 3-phosphatidyltransferase, mitochondrial (PGS1, Q32NB8); Glycerol-3-phosphate acyltransferase 1, mitochondrial (GPAM, Q9HCL2); Glycerol-3-phosphate dehydrogenase [NAD(+)], cytoplasmic (GPD1, P21695); Phosphatidylglycerophosphatase and protein-tyrosine phosphatase 1 (PTPMT1, Q8WUK0); 1-acyl-sn-glycerol-3-phosphate acyltransferase epsilon (AGPAT5, Q9NUQ2)

## Metabolites
CDP-DG(18:0/22:5(4Z,7Z,10Z,13Z,16Z)); CDP-DG(22:5(7Z,10Z,13Z,16Z,19Z)/16:1(9Z)); CL(18:0/22:5(4Z,7Z,10Z,13Z,16Z)/22:5(7Z,10Z,13Z,16Z,19Z)/16:1(9Z)); Coenzyme A; Cytidine monophosphate; Cytidine triphosphate; Dihydroxyacetone phosphate; Glycerol 3-phosphate; Hydrogen Ion; LPA(18:0/0:0); NAD; NADH; Osbondoyl-CoA; PA(18:0/22:5(4Z,7Z,10Z,13Z,16Z)); PG(18:0/22:5(4Z,7Z,10Z,13Z,16Z)); PGP(18:0/22:5(4Z,7Z,10Z,13Z,16Z)); Phosphate; Pyrophosphate; Stearoyl-CoA; Water

## Reactions and transport
1. NADH + Dihydroxyacetone phosphate + Hydrogen Ion => NAD + Glycerol 3-phosphate; enzyme: Glycerol-3-phosphate dehydrogenase [NAD(+)], cytoplasmic (GPD1)
2. Stearoyl-CoA + Glycerol 3-phosphate => Coenzyme A + LPA(18:0/0:0); enzyme: Glycerol-3-phosphate acyltransferase 1, mitochondrial (GPAM)
3. Osbondoyl-CoA + LPA(18:0/0:0) => Coenzyme A + PA(18:0/22:5(4Z,7Z,10Z,13Z,16Z)); enzyme: 1-acyl-sn-glycerol-3-phosphate acyltransferase epsilon (AGPAT5)
4. Cytidine triphosphate + PA(18:0/22:5(4Z,7Z,10Z,13Z,16Z)) => CDP-DG(18:0/22:5(4Z,7Z,10Z,13Z,16Z)) + Pyrophosphate; enzyme: Phosphatidate cytidylyltransferase 2 (CDS2); EC 2.7.7.41
5. CDP-DG(18:0/22:5(4Z,7Z,10Z,13Z,16Z)) + Glycerol 3-phosphate => Cytidine monophosphate + PGP(18:0/22:5(4Z,7Z,10Z,13Z,16Z)); enzyme: CDP-diacylglycerol--glycerol-3-phosphate 3-phosphatidyltransferase, mitochondrial (PGS1); EC 2.7.8.5
6. Water + PGP(18:0/22:5(4Z,7Z,10Z,13Z,16Z)) => PG(18:0/22:5(4Z,7Z,10Z,13Z,16Z)) + Phosphate; enzyme: Phosphatidylglycerophosphatase and protein-tyrosine phosphatase 1 (PTPMT1)
7. PG(18:0/22:5(4Z,7Z,10Z,13Z,16Z)) + CDP-DG(22:5(7Z,10Z,13Z,16Z,19Z)/16:1(9Z)) => Cytidine monophosphate + CL(18:0/22:5(4Z,7Z,10Z,13Z,16Z)/22:5(7Z,10Z,13Z,16Z,19Z)/16:1(9Z)); enzyme: Cardiolipin synthase (CRLS1)

## Linked pathways
Glycolysis via Dihydroxyacetone phosphate

## References
PMID 16678169, PMID 21173190, PMID 22409430, PMID 18238778, PMID 16460752, PMID 24549054, PMID 7772607, PMID 14702039, PMID 17974005